jasmonic acid biosynthesis in Pseudomonas putida KT2440
Subsystem of RA8 (SystemsBioinformatics/pub-data), a genome-scale metabolic model of Pseudomonas putida KT2440. It holds 3 reactions and 1 gene.

- CoA + 3-oxo-2-(cis-2'-pentenyl)-cyclopentane-1-(3-oxobutanoyl)-CoA => acetyl-CoA + (+)-7-epi-jasmonoyl-CoA in the system. OPC4-3-ketoacyl-CoA thiolase;3-ketoacyl-CoA thiolase, peroxisomal;3-oxoacyl CoA thiolase (EC 2.3.1.16), encoded by PP_2051.
- CoA + 3-oxo-2-(cis-2'-pentenyl)-cyclopentane-1-(3-oxohexanoyl)-CoA => acetyl-CoA + 3-oxo-2-(cis-2'-pentenyl)-cyclopentane-1-butanoyl-CoA in the system. 3-oxoacyl CoA thiolase;3-ketoacyl-CoA thiolase, peroxisomal;OPC6-3-ketoacyl-CoA thiolase (EC 2.3.1.16), encoded by PP_2051.
- CoA + 3-oxo-2-(cis-2'-pentenyl)-cyclopentane-1-(3-oxooctanoyl)-CoA => acetyl-CoA + 3-oxo-2-(cis-2'-pentenyl)-cyclopentane-1-hexanoyl-CoA in the system. OPC8-3-ketoacyl-CoA thiolase;3-oxoacyl CoA thiolase;3-ketoacyl-CoA thiolase, peroxisomal (EC 2.3.1.16), encoded by PP_2051.